lipid remodeling, cold stress in an organism or community that the file does not name (part 1 of 3)
Subsystem of Model Exported from COBRA Toolbox (emilpaulitz/PCM), a genome-scale metabolic model of an organism or community that the file does not name. It holds 305 reactions and 2 genes.

reaction | equation | compartment | EC | gene rule | PMID
phytyl ester synthase | [FA0706] 18:1(9Z)-acp [Oleoyl-(acyl-carrier-protein)] [chloroplast] + [GL0201] DG(16:2(7Z,10Z)/16:2(7Z,10Z)) [chloroplastMembrane] => holo-[acyl-carrier-protein] [chloroplast] + [GL0301] TG(16:2(7Z,10Z)_16:2(7Z,10Z)_18:1(9Z)) [plastoglobuli] | several | 2.3.1.- | ATN13_1G51210 | -
phytyl ester synthase | [FA0706] 18:1(9Z)-acp [Oleoyl-(acyl-carrier-protein)] [chloroplast] + [GL0201] DG(16:2(7Z,10Z)/16:2(7Z,10Z)) [chloroplastMembrane] => holo-[acyl-carrier-protein] [chloroplast] + [GL0301] TG(16:2(7Z,10Z)_16:2(7Z,10Z)_18:1(9Z)) [plastoglobuli] | several | 2.3.1.- | ATN13_3G35910 | -
phytyl ester synthase | [FA0706] 18:1(9Z)-acp [Oleoyl-(acyl-carrier-protein)] [chloroplast] + [GL0201] DG(16:2(7Z,10Z)/16:3(7Z,10Z,13Z)) [chloroplastMembrane] => holo-[acyl-carrier-protein] [chloroplast] + [GL0301] TG(16:2(7Z,10Z)_16:3(7Z,10Z,13Z)_18:1(9Z)) [plastoglobuli] | several | 2.3.1.- | ATN13_1G51210 | -
phytyl ester synthase | [FA0706] 18:1(9Z)-acp [Oleoyl-(acyl-carrier-protein)] [chloroplast] + [GL0201] DG(16:2(7Z,10Z)/16:3(7Z,10Z,13Z)) [chloroplastMembrane] => holo-[acyl-carrier-protein] [chloroplast] + [GL0301] TG(16:2(7Z,10Z)_16:3(7Z,10Z,13Z)_18:1(9Z)) [plastoglobuli] | several | 2.3.1.- | ATN13_3G35910 | -
phytyl ester synthase | [FA0706] 18:1(9Z)-acp [Oleoyl-(acyl-carrier-protein)] [chloroplast] + [GL0201] DG(18:1(9Z)/16:0), prokaryotic [chloroplastMembrane] => holo-[acyl-carrier-protein] [chloroplast] + [GL0301] TG(18:1(9Z)/16:0/18:1(9Z)) [plastoglobuli] | several | 2.3.1.- | ATN13_1G51210 | -
phytyl ester synthase | [FA0706] 18:1(9Z)-acp [Oleoyl-(acyl-carrier-protein)] [chloroplast] + [GL0201] DG(18:1(9Z)/16:0), prokaryotic [chloroplastMembrane] => holo-[acyl-carrier-protein] [chloroplast] + [GL0301] TG(18:1(9Z)/16:0/18:1(9Z)) [plastoglobuli] | several | 2.3.1.- | ATN13_3G35910 | -
phytyl ester synthase | [FA0706] 18:1(9Z)-acp [Oleoyl-(acyl-carrier-protein)] [chloroplast] + [GL0201] DG(18:1(9Z)/16:1(7Z)), prokaryotic [chloroplastMembrane] => holo-[acyl-carrier-protein] [chloroplast] + [GL0301] TG(18:1(9Z)/16:1(7Z)/18:1(9Z)) [plastoglobuli] | several | 2.3.1.- | ATN13_1G51210 | -
phytyl ester synthase | [FA0706] 18:1(9Z)-acp [Oleoyl-(acyl-carrier-protein)] [chloroplast] + [GL0201] DG(18:1(9Z)/16:1(7Z)), prokaryotic [chloroplastMembrane] => holo-[acyl-carrier-protein] [chloroplast] + [GL0301] TG(18:1(9Z)/16:1(7Z)/18:1(9Z)) [plastoglobuli] | several | 2.3.1.- | ATN13_3G35910 | -
phytyl ester synthase | [FA0706] 18:1(9Z)-acp [Oleoyl-(acyl-carrier-protein)] [chloroplast] + [GL0201] DG(16:0/18:3(9Z,12Z,15Z)), eukaryotic [chloroplastMembrane] => holo-[acyl-carrier-protein] [chloroplast] + [GL0301] TG(16:0_18:1(9Z)_18:3(9Z,12Z,15Z)) [plastoglobuli] | several | 2.3.1.- | ATN13_1G51210 | -
phytyl ester synthase | [FA0706] 18:1(9Z)-acp [Oleoyl-(acyl-carrier-protein)] [chloroplast] + [GL0201] DG(16:0/18:3(9Z,12Z,15Z)), eukaryotic [chloroplastMembrane] => holo-[acyl-carrier-protein] [chloroplast] + [GL0301] TG(16:0_18:1(9Z)_18:3(9Z,12Z,15Z)) [plastoglobuli] | several | 2.3.1.- | ATN13_3G35910 | -
phytyl ester synthase | [FA0706] 18:1(9Z)-acp [Oleoyl-(acyl-carrier-protein)] [chloroplast] + [GL0201] DG(18:1(9Z)/16:2(7Z,10Z)), prokaryotic [chloroplastMembrane] => holo-[acyl-carrier-protein] [chloroplast] + [GL0301] TG(18:1(9Z)/16:2(7Z,10Z)/18:1(9Z)) [plastoglobuli] | several | 2.3.1.- | ATN13_1G51210 | -
phytyl ester synthase | [FA0706] 18:1(9Z)-acp [Oleoyl-(acyl-carrier-protein)] [chloroplast] + [GL0201] DG(18:1(9Z)/16:2(7Z,10Z)), prokaryotic [chloroplastMembrane] => holo-[acyl-carrier-protein] [chloroplast] + [GL0301] TG(18:1(9Z)/16:2(7Z,10Z)/18:1(9Z)) [plastoglobuli] | several | 2.3.1.- | ATN13_3G35910 | -
phytyl ester synthase | [FA0706] 18:1(9Z)-acp [Oleoyl-(acyl-carrier-protein)] [chloroplast] + [GL0201] DG(18:2(9Z,12Z)/16:1(7Z)), prokaryotic [chloroplastMembrane] => holo-[acyl-carrier-protein] [chloroplast] + [GL0301] TG(16:1(7Z)_18:1(9Z)_18:2(9Z,12Z)) [plastoglobuli] | several | 2.3.1.- | ATN13_1G51210 | -
phytyl ester synthase | [FA0706] 18:1(9Z)-acp [Oleoyl-(acyl-carrier-protein)] [chloroplast] + [GL0201] DG(18:2(9Z,12Z)/16:1(7Z)), prokaryotic [chloroplastMembrane] => holo-[acyl-carrier-protein] [chloroplast] + [GL0301] TG(16:1(7Z)_18:1(9Z)_18:2(9Z,12Z)) [plastoglobuli] | several | 2.3.1.- | ATN13_3G35910 | -
phytyl ester synthase | [FA0706] 18:1(9Z)-acp [Oleoyl-(acyl-carrier-protein)] [chloroplast] + [GL0201] DG(18:2(9Z,12Z)/16:2(7Z,10Z)), prokaryotic [chloroplastMembrane] => holo-[acyl-carrier-protein] [chloroplast] + [GL0301] TG(16:2(7Z,10Z)_18:1(9Z)_18:2(9Z,12Z)) [plastoglobuli] | several | 2.3.1.- | ATN13_1G51210 | -
phytyl ester synthase | [FA0706] 18:1(9Z)-acp [Oleoyl-(acyl-carrier-protein)] [chloroplast] + [GL0201] DG(18:2(9Z,12Z)/16:2(7Z,10Z)), prokaryotic [chloroplastMembrane] => holo-[acyl-carrier-protein] [chloroplast] + [GL0301] TG(16:2(7Z,10Z)_18:1(9Z)_18:2(9Z,12Z)) [plastoglobuli] | several | 2.3.1.- | ATN13_3G35910 | -
phytyl ester synthase | [FA0706] 18:1(9Z)-acp [Oleoyl-(acyl-carrier-protein)] [chloroplast] + [GL0201] DG(18:2(9Z,12Z)/16:3(7Z,10Z,13Z)), prokaryotic [chloroplastMembrane] => holo-[acyl-carrier-protein] [chloroplast] + [GL0301] TG(16:3(7Z,10Z,13Z)_18:1(9Z)_18:2(9Z,12Z)) [plastoglobuli] | several | 2.3.1.- | ATN13_1G51210 | -
phytyl ester synthase | [FA0706] 18:1(9Z)-acp [Oleoyl-(acyl-carrier-protein)] [chloroplast] + [GL0201] DG(18:2(9Z,12Z)/16:3(7Z,10Z,13Z)), prokaryotic [chloroplastMembrane] => holo-[acyl-carrier-protein] [chloroplast] + [GL0301] TG(16:3(7Z,10Z,13Z)_18:1(9Z)_18:2(9Z,12Z)) [plastoglobuli] | several | 2.3.1.- | ATN13_3G35910 | -
phytyl ester synthase | [FA0706] 18:1(9Z)-acp [Oleoyl-(acyl-carrier-protein)] [chloroplast] + [GL0201] DG(18:3(9Z,12Z,15Z)/16:2(7Z,10Z)), prokaryotic [chloroplastMembrane] => holo-[acyl-carrier-protein] [chloroplast] + [GL0301] TG(16:2(7Z,10Z)_18:1(9Z)_18:3(9Z,12Z,15Z)) [plastoglobuli] | several | 2.3.1.- | ATN13_1G51210 | -
phytyl ester synthase | [FA0706] 18:1(9Z)-acp [Oleoyl-(acyl-carrier-protein)] [chloroplast] + [GL0201] DG(18:3(9Z,12Z,15Z)/16:2(7Z,10Z)), prokaryotic [chloroplastMembrane] => holo-[acyl-carrier-protein] [chloroplast] + [GL0301] TG(16:2(7Z,10Z)_18:1(9Z)_18:3(9Z,12Z,15Z)) [plastoglobuli] | several | 2.3.1.- | ATN13_3G35910 | -
phytyl ester synthase | [FA0706] 16:0-acp [Hexadecanoyl-[acyl-carrier-protein]] [chloroplast] + [GL0201] DG(18:1(9Z)/16:2(7Z,10Z)), prokaryotic [chloroplastMembrane] => holo-[acyl-carrier-protein] [chloroplast] + [GL0301] TG(16:0_16:2(7Z,10Z)_18:1(9Z)) [plastoglobuli] | several | 2.3.1.- | ATN13_1G51210 | -
phytyl ester synthase | [FA0706] 16:0-acp [Hexadecanoyl-[acyl-carrier-protein]] [chloroplast] + [GL0201] DG(18:1(9Z)/16:2(7Z,10Z)), prokaryotic [chloroplastMembrane] => holo-[acyl-carrier-protein] [chloroplast] + [GL0301] TG(16:0_16:2(7Z,10Z)_18:1(9Z)) [plastoglobuli] | several | 2.3.1.- | ATN13_3G35910 | -
phytyl ester synthase | [FA0706] 18:1(9Z)-acp [Oleoyl-(acyl-carrier-protein)] [chloroplast] + [GL0201] DG(18:3(9Z,12Z,15Z)/16:3(7Z,10Z,13Z)), prokaryotic [chloroplastMembrane] => holo-[acyl-carrier-protein] [chloroplast] + [GL0301] TG(18:3(9Z,12Z,15Z)/16:3(7Z,10Z,13Z)/18:1(9Z)) [plastoglobuli] | several | 2.3.1.- | ATN13_1G51210 | -
phytyl ester synthase | [FA0706] 18:1(9Z)-acp [Oleoyl-(acyl-carrier-protein)] [chloroplast] + [GL0201] DG(18:3(9Z,12Z,15Z)/16:3(7Z,10Z,13Z)), prokaryotic [chloroplastMembrane] => holo-[acyl-carrier-protein] [chloroplast] + [GL0301] TG(18:3(9Z,12Z,15Z)/16:3(7Z,10Z,13Z)/18:1(9Z)) [plastoglobuli] | several | 2.3.1.- | ATN13_3G35910 | -
phytyl ester synthase | [FA0706] 18:1(9Z)-acp [Oleoyl-(acyl-carrier-protein)] [chloroplast] + [GL0201] DG(18:1(9Z)_18:2(9Z,12Z)) [chloroplastMembrane] => holo-[acyl-carrier-protein] [chloroplast] + [GL0301] TG(18:1(9Z)/18:2(9Z,12Z)/18:1(9Z)) [plastoglobuli] | several | 2.3.1.- | ATN13_1G51210 | -
phytyl ester synthase | [FA0706] 18:1(9Z)-acp [Oleoyl-(acyl-carrier-protein)] [chloroplast] + [GL0201] DG(18:1(9Z)_18:2(9Z,12Z)) [chloroplastMembrane] => holo-[acyl-carrier-protein] [chloroplast] + [GL0301] TG(18:1(9Z)/18:2(9Z,12Z)/18:1(9Z)) [plastoglobuli] | several | 2.3.1.- | ATN13_3G35910 | -
phytyl ester synthase | [FA0706] 18:1(9Z)-acp [Oleoyl-(acyl-carrier-protein)] [chloroplast] + [GL0201] DG(18:2(9Z,12Z)/18:2(9Z,12Z)) [chloroplastMembrane] => holo-[acyl-carrier-protein] [chloroplast] + [GL0301] TG(18:1(9Z)_18:2(9Z,12Z)_18:2(9Z,12Z)) [plastoglobuli] | several | 2.3.1.- | ATN13_1G51210 | -
phytyl ester synthase | [FA0706] 18:1(9Z)-acp [Oleoyl-(acyl-carrier-protein)] [chloroplast] + [GL0201] DG(18:2(9Z,12Z)/18:2(9Z,12Z)) [chloroplastMembrane] => holo-[acyl-carrier-protein] [chloroplast] + [GL0301] TG(18:1(9Z)_18:2(9Z,12Z)_18:2(9Z,12Z)) [plastoglobuli] | several | 2.3.1.- | ATN13_3G35910 | -
phytyl ester synthase | [FA0706] 18:1(9Z)-acp [Oleoyl-(acyl-carrier-protein)] [chloroplast] + [GL0201] DG(18:2(9Z,12Z)_18:3(9Z,12Z,15Z)) [chloroplastMembrane] => holo-[acyl-carrier-protein] [chloroplast] + [GL0301] TG(18:1(9Z)_18:2(9Z,12Z)_18:3(9Z,12Z,15Z)) [plastoglobuli] | several | 2.3.1.- | ATN13_1G51210 | -
phytyl ester synthase | [FA0706] 18:1(9Z)-acp [Oleoyl-(acyl-carrier-protein)] [chloroplast] + [GL0201] DG(18:2(9Z,12Z)_18:3(9Z,12Z,15Z)) [chloroplastMembrane] => holo-[acyl-carrier-protein] [chloroplast] + [GL0301] TG(18:1(9Z)_18:2(9Z,12Z)_18:3(9Z,12Z,15Z)) [plastoglobuli] | several | 2.3.1.- | ATN13_3G35910 | -
phytyl ester synthase | [FA0706] 18:1(9Z)-acp [Oleoyl-(acyl-carrier-protein)] [chloroplast] + [GL0201] DG(18:3(9Z,12Z,15Z)/18:3(9Z,12Z,15Z)) [chloroplastMembrane] => holo-[acyl-carrier-protein] [chloroplast] + [GL0301] TG(18:3(9Z,12Z,15Z)/18:3(9Z,12Z,15Z)/18:1(9Z)) [plastoglobuli] | several | 2.3.1.- | ATN13_1G51210 | -
phytyl ester synthase | [FA0706] 18:1(9Z)-acp [Oleoyl-(acyl-carrier-protein)] [chloroplast] + [GL0201] DG(18:3(9Z,12Z,15Z)/18:3(9Z,12Z,15Z)) [chloroplastMembrane] => holo-[acyl-carrier-protein] [chloroplast] + [GL0301] TG(18:3(9Z,12Z,15Z)/18:3(9Z,12Z,15Z)/18:1(9Z)) [plastoglobuli] | several | 2.3.1.- | ATN13_3G35910 | -
phytyl ester synthase | [FA0705] CoA 18:2(9Z,12Z) [Linoleoyl-CoA] [chloroplastMembrane] + [GL0201] DG(16:0/16:0) [chloroplastMembrane] => Coenzyme A [chloroplast] + [GL0301] TG(16:0/16:0/18:2(9Z,12Z)) [plastoglobuli] | several | 2.3.1.- | ATN13_1G51210 | -
phytyl ester synthase | [FA0705] CoA 18:2(9Z,12Z) [Linoleoyl-CoA] [chloroplastMembrane] + [GL0201] DG(16:0/16:0) [chloroplastMembrane] => Coenzyme A [chloroplast] + [GL0301] TG(16:0/16:0/18:2(9Z,12Z)) [plastoglobuli] | several | 2.3.1.- | ATN13_3G35910 | -
phytyl ester synthase | [FA0705] CoA 18:2(9Z,12Z) [Linoleoyl-CoA] [chloroplastMembrane] + [GL0201] DG(16:1(7Z)_16:0) [chloroplastMembrane] => Coenzyme A [chloroplast] + [GL0301] TG(16:0_16:1(7Z)_18:2(9Z,12Z)) [plastoglobuli] | several | 2.3.1.- | ATN13_1G51210 | -
phytyl ester synthase | [FA0705] CoA 18:2(9Z,12Z) [Linoleoyl-CoA] [chloroplastMembrane] + [GL0201] DG(16:1(7Z)_16:0) [chloroplastMembrane] => Coenzyme A [chloroplast] + [GL0301] TG(16:0_16:1(7Z)_18:2(9Z,12Z)) [plastoglobuli] | several | 2.3.1.- | ATN13_3G35910 | -
phytyl ester synthase | [FA0705] CoA 18:2(9Z,12Z) [Linoleoyl-CoA] [chloroplastMembrane] + [GL0201] DG(16:1(7Z)/16:1(7Z)) [chloroplastMembrane] => Coenzyme A [chloroplast] + [GL0301] TG(16:1(7Z)_16:1(7Z)_18:2(9Z,12Z)) [plastoglobuli] | several | 2.3.1.- | ATN13_1G51210 | -
phytyl ester synthase | [FA0705] CoA 18:2(9Z,12Z) [Linoleoyl-CoA] [chloroplastMembrane] + [GL0201] DG(16:1(7Z)/16:1(7Z)) [chloroplastMembrane] => Coenzyme A [chloroplast] + [GL0301] TG(16:1(7Z)_16:1(7Z)_18:2(9Z,12Z)) [plastoglobuli] | several | 2.3.1.- | ATN13_3G35910 | -
phytyl ester synthase | [FA0705] CoA 18:2(9Z,12Z) [Linoleoyl-CoA] [chloroplastMembrane] + [GL0201] DG(16:1(7Z)_16:2(7Z,10Z)) [chloroplastMembrane] => Coenzyme A [chloroplast] + [GL0301] TG(16:1(7Z)_16:2(7Z,10Z)_18:2(9Z,12Z)) [plastoglobuli] | several | 2.3.1.- | ATN13_1G51210 | -
phytyl ester synthase | [FA0705] CoA 18:2(9Z,12Z) [Linoleoyl-CoA] [chloroplastMembrane] + [GL0201] DG(16:1(7Z)_16:2(7Z,10Z)) [chloroplastMembrane] => Coenzyme A [chloroplast] + [GL0301] TG(16:1(7Z)_16:2(7Z,10Z)_18:2(9Z,12Z)) [plastoglobuli] | several | 2.3.1.- | ATN13_3G35910 | -
phytyl ester synthase | [FA0705] CoA 18:2(9Z,12Z) [Linoleoyl-CoA] [chloroplastMembrane] + [GL0201] DG(16:2(7Z,10Z)/16:2(7Z,10Z)) [chloroplastMembrane] => Coenzyme A [chloroplast] + [GL0301] TG(16:2(7Z,10Z)_16:2(7Z,10Z)_18:2(9Z,12Z)) [plastoglobuli] | several | 2.3.1.- | ATN13_1G51210 | -
phytyl ester synthase | [FA0705] CoA 18:2(9Z,12Z) [Linoleoyl-CoA] [chloroplastMembrane] + [GL0201] DG(16:2(7Z,10Z)/16:2(7Z,10Z)) [chloroplastMembrane] => Coenzyme A [chloroplast] + [GL0301] TG(16:2(7Z,10Z)_16:2(7Z,10Z)_18:2(9Z,12Z)) [plastoglobuli] | several | 2.3.1.- | ATN13_3G35910 | -
phytyl ester synthase | [FA0706] 16:0-acp [Hexadecanoyl-[acyl-carrier-protein]] [chloroplast] + [GL0201] DG(18:2(9Z,12Z)/16:1(7Z)), prokaryotic [chloroplastMembrane] => holo-[acyl-carrier-protein] [chloroplast] + [GL0301] TG(16:0_16:1(7Z)_18:2(9Z,12Z)) [plastoglobuli] | several | 2.3.1.- | ATN13_1G51210 | -
phytyl ester synthase | [FA0706] 16:0-acp [Hexadecanoyl-[acyl-carrier-protein]] [chloroplast] + [GL0201] DG(18:2(9Z,12Z)/16:1(7Z)), prokaryotic [chloroplastMembrane] => holo-[acyl-carrier-protein] [chloroplast] + [GL0301] TG(16:0_16:1(7Z)_18:2(9Z,12Z)) [plastoglobuli] | several | 2.3.1.- | ATN13_3G35910 | -
phytyl ester synthase | [FA0705] CoA 18:2(9Z,12Z) [Linoleoyl-CoA] [chloroplastMembrane] + [GL0201] DG(16:2(7Z,10Z)/16:3(7Z,10Z,13Z)) [chloroplastMembrane] => Coenzyme A [chloroplast] + [GL0301] TG(16:2(7Z,10Z)_16:3(7Z,10Z,13Z)_18:2(9Z,12Z)) [plastoglobuli] | several | 2.3.1.- | ATN13_1G51210 | -
phytyl ester synthase | [FA0705] CoA 18:2(9Z,12Z) [Linoleoyl-CoA] [chloroplastMembrane] + [GL0201] DG(16:2(7Z,10Z)/16:3(7Z,10Z,13Z)) [chloroplastMembrane] => Coenzyme A [chloroplast] + [GL0301] TG(16:2(7Z,10Z)_16:3(7Z,10Z,13Z)_18:2(9Z,12Z)) [plastoglobuli] | several | 2.3.1.- | ATN13_3G35910 | -
phytyl ester synthase | [FA0705] CoA 18:2(9Z,12Z) [Linoleoyl-CoA] [chloroplastMembrane] + [GL0201] DG(18:1(9Z)/16:0), prokaryotic [chloroplastMembrane] => Coenzyme A [chloroplast] + [GL0301] TG(16:0_18:1(9Z)_18:2(9Z,12Z)) [plastoglobuli] | several | 2.3.1.- | ATN13_1G51210 | -
phytyl ester synthase | [FA0705] CoA 18:2(9Z,12Z) [Linoleoyl-CoA] [chloroplastMembrane] + [GL0201] DG(18:1(9Z)/16:0), prokaryotic [chloroplastMembrane] => Coenzyme A [chloroplast] + [GL0301] TG(16:0_18:1(9Z)_18:2(9Z,12Z)) [plastoglobuli] | several | 2.3.1.- | ATN13_3G35910 | -
phytyl ester synthase | [FA0705] CoA 18:2(9Z,12Z) [Linoleoyl-CoA] [chloroplastMembrane] + [GL0201] DG(18:1(9Z)/16:1(7Z)), prokaryotic [chloroplastMembrane] => Coenzyme A [chloroplast] + [GL0301] TG(16:1(7Z)_18:1(9Z)_18:2(9Z,12Z)) [plastoglobuli] | several | 2.3.1.- | ATN13_1G51210 | -
phytyl ester synthase | [FA0705] CoA 18:2(9Z,12Z) [Linoleoyl-CoA] [chloroplastMembrane] + [GL0201] DG(18:1(9Z)/16:1(7Z)), prokaryotic [chloroplastMembrane] => Coenzyme A [chloroplast] + [GL0301] TG(16:1(7Z)_18:1(9Z)_18:2(9Z,12Z)) [plastoglobuli] | several | 2.3.1.- | ATN13_3G35910 | -
phytyl ester synthase | [FA0705] CoA 18:2(9Z,12Z) [Linoleoyl-CoA] [chloroplastMembrane] + [GL0201] DG(16:0/18:3(9Z,12Z,15Z)), eukaryotic [chloroplastMembrane] => Coenzyme A [chloroplast] + [GL0301] TG(16:0_18:2(9Z,12Z)_18:3(9Z,12Z,15Z)) [plastoglobuli] | several | 2.3.1.- | ATN13_1G51210 | -
phytyl ester synthase | [FA0705] CoA 18:2(9Z,12Z) [Linoleoyl-CoA] [chloroplastMembrane] + [GL0201] DG(16:0/18:3(9Z,12Z,15Z)), eukaryotic [chloroplastMembrane] => Coenzyme A [chloroplast] + [GL0301] TG(16:0_18:2(9Z,12Z)_18:3(9Z,12Z,15Z)) [plastoglobuli] | several | 2.3.1.- | ATN13_3G35910 | -
phytyl ester synthase | [FA0705] CoA 18:2(9Z,12Z) [Linoleoyl-CoA] [chloroplastMembrane] + [GL0201] DG(18:1(9Z)/16:2(7Z,10Z)), prokaryotic [chloroplastMembrane] => Coenzyme A [chloroplast] + [GL0301] TG(16:2(7Z,10Z)_18:1(9Z)_18:2(9Z,12Z)) [plastoglobuli] | several | 2.3.1.- | ATN13_1G51210 | -
phytyl ester synthase | [FA0705] CoA 18:2(9Z,12Z) [Linoleoyl-CoA] [chloroplastMembrane] + [GL0201] DG(18:1(9Z)/16:2(7Z,10Z)), prokaryotic [chloroplastMembrane] => Coenzyme A [chloroplast] + [GL0301] TG(16:2(7Z,10Z)_18:1(9Z)_18:2(9Z,12Z)) [plastoglobuli] | several | 2.3.1.- | ATN13_3G35910 | -
phytyl ester synthase | [FA0705] CoA 18:2(9Z,12Z) [Linoleoyl-CoA] [chloroplastMembrane] + [GL0201] DG(18:2(9Z,12Z)/16:1(7Z)), prokaryotic [chloroplastMembrane] => Coenzyme A [chloroplast] + [GL0301] TG(16:1(7Z)_18:2(9Z,12Z)_18:2(9Z,12Z)) [plastoglobuli] | several | 2.3.1.- | ATN13_1G51210 | -
phytyl ester synthase | [FA0705] CoA 18:2(9Z,12Z) [Linoleoyl-CoA] [chloroplastMembrane] + [GL0201] DG(18:2(9Z,12Z)/16:1(7Z)), prokaryotic [chloroplastMembrane] => Coenzyme A [chloroplast] + [GL0301] TG(16:1(7Z)_18:2(9Z,12Z)_18:2(9Z,12Z)) [plastoglobuli] | several | 2.3.1.- | ATN13_3G35910 | -
phytyl ester synthase | [FA0705] CoA 18:2(9Z,12Z) [Linoleoyl-CoA] [chloroplastMembrane] + [GL0201] DG(18:2(9Z,12Z)/16:2(7Z,10Z)), prokaryotic [chloroplastMembrane] => Coenzyme A [chloroplast] + [GL0301] TG(16:2(7Z,10Z)_18:2(9Z,12Z)_18:2(9Z,12Z)) [plastoglobuli] | several | 2.3.1.- | ATN13_1G51210 | -
phytyl ester synthase | [FA0705] CoA 18:2(9Z,12Z) [Linoleoyl-CoA] [chloroplastMembrane] + [GL0201] DG(18:2(9Z,12Z)/16:2(7Z,10Z)), prokaryotic [chloroplastMembrane] => Coenzyme A [chloroplast] + [GL0301] TG(16:2(7Z,10Z)_18:2(9Z,12Z)_18:2(9Z,12Z)) [plastoglobuli] | several | 2.3.1.- | ATN13_3G35910 | -
phytyl ester synthase | [FA0705] CoA 18:2(9Z,12Z) [Linoleoyl-CoA] [chloroplastMembrane] + [GL0201] DG(18:2(9Z,12Z)/16:3(7Z,10Z,13Z)), prokaryotic [chloroplastMembrane] => Coenzyme A [chloroplast] + [GL0301] TG(16:3(7Z,10Z,13Z)_18:2(9Z,12Z)_18:2(9Z,12Z)) [plastoglobuli] | several | 2.3.1.- | ATN13_1G51210 | -
phytyl ester synthase | [FA0705] CoA 18:2(9Z,12Z) [Linoleoyl-CoA] [chloroplastMembrane] + [GL0201] DG(18:2(9Z,12Z)/16:3(7Z,10Z,13Z)), prokaryotic [chloroplastMembrane] => Coenzyme A [chloroplast] + [GL0301] TG(16:3(7Z,10Z,13Z)_18:2(9Z,12Z)_18:2(9Z,12Z)) [plastoglobuli] | several | 2.3.1.- | ATN13_3G35910 | -
phytyl ester synthase | [FA0705] CoA 18:2(9Z,12Z) [Linoleoyl-CoA] [chloroplastMembrane] + [GL0201] DG(18:3(9Z,12Z,15Z)/16:2(7Z,10Z)), prokaryotic [chloroplastMembrane] => Coenzyme A [chloroplast] + [GL0301] TG(16:2(7Z,10Z)_18:2(9Z,12Z)_18:3(9Z,12Z,15Z)) [plastoglobuli] | several | 2.3.1.- | ATN13_1G51210 | -
phytyl ester synthase | [FA0705] CoA 18:2(9Z,12Z) [Linoleoyl-CoA] [chloroplastMembrane] + [GL0201] DG(18:3(9Z,12Z,15Z)/16:2(7Z,10Z)), prokaryotic [chloroplastMembrane] => Coenzyme A [chloroplast] + [GL0301] TG(16:2(7Z,10Z)_18:2(9Z,12Z)_18:3(9Z,12Z,15Z)) [plastoglobuli] | several | 2.3.1.- | ATN13_3G35910 | -
phytyl ester synthase | [FA0705] CoA 18:2(9Z,12Z) [Linoleoyl-CoA] [chloroplastMembrane] + [GL0201] DG(18:3(9Z,12Z,15Z)/16:3(7Z,10Z,13Z)), prokaryotic [chloroplastMembrane] => Coenzyme A [chloroplast] + [GL0301] TG(16:3(7Z,10Z,13Z)_18:2(9Z,12Z)_18:3(9Z,12Z,15Z)) [plastoglobuli] | several | 2.3.1.- | ATN13_1G51210 | -
phytyl ester synthase | [FA0705] CoA 18:2(9Z,12Z) [Linoleoyl-CoA] [chloroplastMembrane] + [GL0201] DG(18:3(9Z,12Z,15Z)/16:3(7Z,10Z,13Z)), prokaryotic [chloroplastMembrane] => Coenzyme A [chloroplast] + [GL0301] TG(16:3(7Z,10Z,13Z)_18:2(9Z,12Z)_18:3(9Z,12Z,15Z)) [plastoglobuli] | several | 2.3.1.- | ATN13_3G35910 | -
phytyl ester synthase | [FA0706] 16:0-acp [Hexadecanoyl-[acyl-carrier-protein]] [chloroplast] + [GL0201] DG(18:2(9Z,12Z)/16:2(7Z,10Z)), prokaryotic [chloroplastMembrane] => holo-[acyl-carrier-protein] [chloroplast] + [GL0301] TG(18:2(9Z,12Z)/16:2(7Z,10Z)/16:0) [plastoglobuli] | several | 2.3.1.- | ATN13_1G51210 | -
phytyl ester synthase | [FA0706] 16:0-acp [Hexadecanoyl-[acyl-carrier-protein]] [chloroplast] + [GL0201] DG(18:2(9Z,12Z)/16:2(7Z,10Z)), prokaryotic [chloroplastMembrane] => holo-[acyl-carrier-protein] [chloroplast] + [GL0301] TG(18:2(9Z,12Z)/16:2(7Z,10Z)/16:0) [plastoglobuli] | several | 2.3.1.- | ATN13_3G35910 | -
phytyl ester synthase | [FA0705] CoA 18:2(9Z,12Z) [Linoleoyl-CoA] [chloroplastMembrane] + [GL0201] DG(18:1(9Z)_18:2(9Z,12Z)) [chloroplastMembrane] => Coenzyme A [chloroplast] + [GL0301] TG(18:1(9Z)_18:2(9Z,12Z)_18:2(9Z,12Z)) [plastoglobuli] | several | 2.3.1.- | ATN13_1G51210 | -
phytyl ester synthase | [FA0705] CoA 18:2(9Z,12Z) [Linoleoyl-CoA] [chloroplastMembrane] + [GL0201] DG(18:1(9Z)_18:2(9Z,12Z)) [chloroplastMembrane] => Coenzyme A [chloroplast] + [GL0301] TG(18:1(9Z)_18:2(9Z,12Z)_18:2(9Z,12Z)) [plastoglobuli] | several | 2.3.1.- | ATN13_3G35910 | -
phytyl ester synthase | [FA0705] CoA 18:2(9Z,12Z) [Linoleoyl-CoA] [chloroplastMembrane] + [GL0201] DG(18:2(9Z,12Z)/18:2(9Z,12Z)) [chloroplastMembrane] => Coenzyme A [chloroplast] + [GL0301] TG(18:2(9Z,12Z)/18:2(9Z,12Z)/18:2(9Z,12Z)) [plastoglobuli] | several | 2.3.1.- | ATN13_1G51210 | -
phytyl ester synthase | [FA0705] CoA 18:2(9Z,12Z) [Linoleoyl-CoA] [chloroplastMembrane] + [GL0201] DG(18:2(9Z,12Z)/18:2(9Z,12Z)) [chloroplastMembrane] => Coenzyme A [chloroplast] + [GL0301] TG(18:2(9Z,12Z)/18:2(9Z,12Z)/18:2(9Z,12Z)) [plastoglobuli] | several | 2.3.1.- | ATN13_3G35910 | -
phytyl ester synthase | [FA0705] CoA 18:2(9Z,12Z) [Linoleoyl-CoA] [chloroplastMembrane] + [GL0201] DG(18:2(9Z,12Z)_18:3(9Z,12Z,15Z)) [chloroplastMembrane] => Coenzyme A [chloroplast] + [GL0301] TG(18:2(9Z,12Z)_18:2(9Z,12Z)_18:3(9Z,12Z,15Z)) [plastoglobuli] | several | 2.3.1.- | ATN13_1G51210 | -
phytyl ester synthase | [FA0705] CoA 18:2(9Z,12Z) [Linoleoyl-CoA] [chloroplastMembrane] + [GL0201] DG(18:2(9Z,12Z)_18:3(9Z,12Z,15Z)) [chloroplastMembrane] => Coenzyme A [chloroplast] + [GL0301] TG(18:2(9Z,12Z)_18:2(9Z,12Z)_18:3(9Z,12Z,15Z)) [plastoglobuli] | several | 2.3.1.- | ATN13_3G35910 | -
phytyl ester synthase | [FA0705] CoA 18:2(9Z,12Z) [Linoleoyl-CoA] [chloroplastMembrane] + [GL0201] DG(18:3(9Z,12Z,15Z)/18:3(9Z,12Z,15Z)) [chloroplastMembrane] => Coenzyme A [chloroplast] + [GL0301] TG(18:2(9Z,12Z)_18:3(9Z,12Z,15Z)_18:3(9Z,12Z,15Z)) [plastoglobuli] | several | 2.3.1.- | ATN13_1G51210 | -
phytyl ester synthase | [FA0705] CoA 18:2(9Z,12Z) [Linoleoyl-CoA] [chloroplastMembrane] + [GL0201] DG(18:3(9Z,12Z,15Z)/18:3(9Z,12Z,15Z)) [chloroplastMembrane] => Coenzyme A [chloroplast] + [GL0301] TG(18:2(9Z,12Z)_18:3(9Z,12Z,15Z)_18:3(9Z,12Z,15Z)) [plastoglobuli] | several | 2.3.1.- | ATN13_3G35910 | -
phytyl ester synthase | [FA0705] CoA 18:3(9Z,12Z,15Z) [Linolenoyl-CoA] [chloroplastMembrane] + [GL0201] DG(16:0/16:0) [chloroplastMembrane] => Coenzyme A [chloroplast] + [GL0301] TG(16:0_16:0_18:3(9Z,12Z,15Z)) [plastoglobuli] | several | 2.3.1.- | ATN13_1G51210 | -
phytyl ester synthase | [FA0705] CoA 18:3(9Z,12Z,15Z) [Linolenoyl-CoA] [chloroplastMembrane] + [GL0201] DG(16:0/16:0) [chloroplastMembrane] => Coenzyme A [chloroplast] + [GL0301] TG(16:0_16:0_18:3(9Z,12Z,15Z)) [plastoglobuli] | several | 2.3.1.- | ATN13_3G35910 | -
phytyl ester synthase | [FA0705] CoA 18:3(9Z,12Z,15Z) [Linolenoyl-CoA] [chloroplastMembrane] + [GL0201] DG(16:1(7Z)_16:0) [chloroplastMembrane] => Coenzyme A [chloroplast] + [GL0301] TG(16:0_16:1(7Z)_18:3(9Z,12Z,15Z)) [plastoglobuli] | several | 2.3.1.- | ATN13_1G51210 | -
phytyl ester synthase | [FA0705] CoA 18:3(9Z,12Z,15Z) [Linolenoyl-CoA] [chloroplastMembrane] + [GL0201] DG(16:1(7Z)_16:0) [chloroplastMembrane] => Coenzyme A [chloroplast] + [GL0301] TG(16:0_16:1(7Z)_18:3(9Z,12Z,15Z)) [plastoglobuli] | several | 2.3.1.- | ATN13_3G35910 | -
phytyl ester synthase | [FA0705] CoA 18:3(9Z,12Z,15Z) [Linolenoyl-CoA] [chloroplastMembrane] + [GL0201] DG(16:1(7Z)/16:1(7Z)) [chloroplastMembrane] => Coenzyme A [chloroplast] + [GL0301] TG(16:1(7Z)/16:1(7Z)/18:3(9Z,12Z,15Z)) [plastoglobuli] | several | 2.3.1.- | ATN13_1G51210 | -
phytyl ester synthase | [FA0705] CoA 18:3(9Z,12Z,15Z) [Linolenoyl-CoA] [chloroplastMembrane] + [GL0201] DG(16:1(7Z)/16:1(7Z)) [chloroplastMembrane] => Coenzyme A [chloroplast] + [GL0301] TG(16:1(7Z)/16:1(7Z)/18:3(9Z,12Z,15Z)) [plastoglobuli] | several | 2.3.1.- | ATN13_3G35910 | -
phytyl ester synthase | [FA0705] CoA 18:3(9Z,12Z,15Z) [Linolenoyl-CoA] [chloroplastMembrane] + [GL0201] DG(16:1(7Z)_16:2(7Z,10Z)) [chloroplastMembrane] => Coenzyme A [chloroplast] + [GL0301] TG(16:1(7Z)_16:2(7Z,10Z)_18:3(9Z,12Z,15Z)) [plastoglobuli] | several | 2.3.1.- | ATN13_1G51210 | -
phytyl ester synthase | [FA0705] CoA 18:3(9Z,12Z,15Z) [Linolenoyl-CoA] [chloroplastMembrane] + [GL0201] DG(16:1(7Z)_16:2(7Z,10Z)) [chloroplastMembrane] => Coenzyme A [chloroplast] + [GL0301] TG(16:1(7Z)_16:2(7Z,10Z)_18:3(9Z,12Z,15Z)) [plastoglobuli] | several | 2.3.1.- | ATN13_3G35910 | -
phytyl ester synthase | [FA0705] CoA 18:3(9Z,12Z,15Z) [Linolenoyl-CoA] [chloroplastMembrane] + [GL0201] DG(16:2(7Z,10Z)/16:2(7Z,10Z)) [chloroplastMembrane] => Coenzyme A [chloroplast] + [GL0301] TG(16:2(7Z,10Z)_16:2(7Z,10Z)_18:3(9Z,12Z,15Z)) [plastoglobuli] | several | 2.3.1.- | ATN13_1G51210 | -
phytyl ester synthase | [FA0705] CoA 18:3(9Z,12Z,15Z) [Linolenoyl-CoA] [chloroplastMembrane] + [GL0201] DG(16:2(7Z,10Z)/16:2(7Z,10Z)) [chloroplastMembrane] => Coenzyme A [chloroplast] + [GL0301] TG(16:2(7Z,10Z)_16:2(7Z,10Z)_18:3(9Z,12Z,15Z)) [plastoglobuli] | several | 2.3.1.- | ATN13_3G35910 | -
phytyl ester synthase | [FA0705] CoA 18:3(9Z,12Z,15Z) [Linolenoyl-CoA] [chloroplastMembrane] + [GL0201] DG(16:2(7Z,10Z)/16:3(7Z,10Z,13Z)) [chloroplastMembrane] => Coenzyme A [chloroplast] + [GL0301] TG(16:2(7Z,10Z)_16:3(7Z,10Z,13Z)_18:3(9Z,12Z,15Z)) [plastoglobuli] | several | 2.3.1.- | ATN13_1G51210 | -
phytyl ester synthase | [FA0705] CoA 18:3(9Z,12Z,15Z) [Linolenoyl-CoA] [chloroplastMembrane] + [GL0201] DG(16:2(7Z,10Z)/16:3(7Z,10Z,13Z)) [chloroplastMembrane] => Coenzyme A [chloroplast] + [GL0301] TG(16:2(7Z,10Z)_16:3(7Z,10Z,13Z)_18:3(9Z,12Z,15Z)) [plastoglobuli] | several | 2.3.1.- | ATN13_3G35910 | -
phytyl ester synthase | [FA0706] 16:0-acp [Hexadecanoyl-[acyl-carrier-protein]] [chloroplast] + [GL0201] DG(18:2(9Z,12Z)/16:3(7Z,10Z,13Z)), prokaryotic [chloroplastMembrane] => holo-[acyl-carrier-protein] [chloroplast] + [GL0301] TG(18:2(9Z,12Z)/16:3(7Z,10Z,13Z)/16:0) [plastoglobuli] | several | 2.3.1.- | ATN13_1G51210 | -
phytyl ester synthase | [FA0706] 16:0-acp [Hexadecanoyl-[acyl-carrier-protein]] [chloroplast] + [GL0201] DG(18:2(9Z,12Z)/16:3(7Z,10Z,13Z)), prokaryotic [chloroplastMembrane] => holo-[acyl-carrier-protein] [chloroplast] + [GL0301] TG(18:2(9Z,12Z)/16:3(7Z,10Z,13Z)/16:0) [plastoglobuli] | several | 2.3.1.- | ATN13_3G35910 | -
phytyl ester synthase | [FA0705] CoA 18:3(9Z,12Z,15Z) [Linolenoyl-CoA] [chloroplastMembrane] + [GL0201] DG(18:1(9Z)/16:0), prokaryotic [chloroplastMembrane] => Coenzyme A [chloroplast] + [GL0301] TG(16:0_18:1(9Z)_18:3(9Z,12Z,15Z)) [plastoglobuli] | several | 2.3.1.- | ATN13_1G51210 | -
phytyl ester synthase | [FA0705] CoA 18:3(9Z,12Z,15Z) [Linolenoyl-CoA] [chloroplastMembrane] + [GL0201] DG(18:1(9Z)/16:0), prokaryotic [chloroplastMembrane] => Coenzyme A [chloroplast] + [GL0301] TG(16:0_18:1(9Z)_18:3(9Z,12Z,15Z)) [plastoglobuli] | several | 2.3.1.- | ATN13_3G35910 | -
phytyl ester synthase | [FA0705] CoA 18:3(9Z,12Z,15Z) [Linolenoyl-CoA] [chloroplastMembrane] + [GL0201] DG(18:1(9Z)/16:1(7Z)), prokaryotic [chloroplastMembrane] => Coenzyme A [chloroplast] + [GL0301] TG(18:1(9Z)/16:1(7Z)/18:3(9Z,12Z,15Z)) [plastoglobuli] | several | 2.3.1.- | ATN13_1G51210 | -
phytyl ester synthase | [FA0705] CoA 18:3(9Z,12Z,15Z) [Linolenoyl-CoA] [chloroplastMembrane] + [GL0201] DG(18:1(9Z)/16:1(7Z)), prokaryotic [chloroplastMembrane] => Coenzyme A [chloroplast] + [GL0301] TG(18:1(9Z)/16:1(7Z)/18:3(9Z,12Z,15Z)) [plastoglobuli] | several | 2.3.1.- | ATN13_3G35910 | -
phytyl ester synthase | [FA0705] CoA 18:3(9Z,12Z,15Z) [Linolenoyl-CoA] [chloroplastMembrane] + [GL0201] DG(16:0/18:3(9Z,12Z,15Z)), eukaryotic [chloroplastMembrane] => Coenzyme A [chloroplast] + [GL0301] TG(16:0_18:3(9Z,12Z,15Z)_18:3(9Z,12Z,15Z)) [plastoglobuli] | several | 2.3.1.- | ATN13_1G51210 | -
phytyl ester synthase | [FA0705] CoA 18:3(9Z,12Z,15Z) [Linolenoyl-CoA] [chloroplastMembrane] + [GL0201] DG(16:0/18:3(9Z,12Z,15Z)), eukaryotic [chloroplastMembrane] => Coenzyme A [chloroplast] + [GL0301] TG(16:0_18:3(9Z,12Z,15Z)_18:3(9Z,12Z,15Z)) [plastoglobuli] | several | 2.3.1.- | ATN13_3G35910 | -
phytyl ester synthase | [FA0705] CoA 18:3(9Z,12Z,15Z) [Linolenoyl-CoA] [chloroplastMembrane] + [GL0201] DG(18:1(9Z)/16:2(7Z,10Z)), prokaryotic [chloroplastMembrane] => Coenzyme A [chloroplast] + [GL0301] TG(16:2(7Z,10Z)_18:1(9Z)_18:3(9Z,12Z,15Z)) [plastoglobuli] | several | 2.3.1.- | ATN13_1G51210 | -
phytyl ester synthase | [FA0705] CoA 18:3(9Z,12Z,15Z) [Linolenoyl-CoA] [chloroplastMembrane] + [GL0201] DG(18:1(9Z)/16:2(7Z,10Z)), prokaryotic [chloroplastMembrane] => Coenzyme A [chloroplast] + [GL0301] TG(16:2(7Z,10Z)_18:1(9Z)_18:3(9Z,12Z,15Z)) [plastoglobuli] | several | 2.3.1.- | ATN13_3G35910 | -
phytyl ester synthase | [FA0705] CoA 18:3(9Z,12Z,15Z) [Linolenoyl-CoA] [chloroplastMembrane] + [GL0201] DG(18:2(9Z,12Z)/16:1(7Z)), prokaryotic [chloroplastMembrane] => Coenzyme A [chloroplast] + [GL0301] TG(16:1(7Z)_18:2(9Z,12Z)_18:3(9Z,12Z,15Z)) [plastoglobuli] | several | 2.3.1.- | ATN13_1G51210 | -
phytyl ester synthase | [FA0705] CoA 18:3(9Z,12Z,15Z) [Linolenoyl-CoA] [chloroplastMembrane] + [GL0201] DG(18:2(9Z,12Z)/16:1(7Z)), prokaryotic [chloroplastMembrane] => Coenzyme A [chloroplast] + [GL0301] TG(16:1(7Z)_18:2(9Z,12Z)_18:3(9Z,12Z,15Z)) [plastoglobuli] | several | 2.3.1.- | ATN13_3G35910 | -
phytyl ester synthase | [FA0705] CoA 18:3(9Z,12Z,15Z) [Linolenoyl-CoA] [chloroplastMembrane] + [GL0201] DG(18:2(9Z,12Z)/16:2(7Z,10Z)), prokaryotic [chloroplastMembrane] => Coenzyme A [chloroplast] + [GL0301] TG(16:2(7Z,10Z)_18:2(9Z,12Z)_18:3(9Z,12Z,15Z)) [plastoglobuli] | several | 2.3.1.- | ATN13_1G51210 | -
phytyl ester synthase | [FA0705] CoA 18:3(9Z,12Z,15Z) [Linolenoyl-CoA] [chloroplastMembrane] + [GL0201] DG(18:2(9Z,12Z)/16:2(7Z,10Z)), prokaryotic [chloroplastMembrane] => Coenzyme A [chloroplast] + [GL0301] TG(16:2(7Z,10Z)_18:2(9Z,12Z)_18:3(9Z,12Z,15Z)) [plastoglobuli] | several | 2.3.1.- | ATN13_3G35910 | -
phytyl ester synthase | [FA0705] CoA 18:3(9Z,12Z,15Z) [Linolenoyl-CoA] [chloroplastMembrane] + [GL0201] DG(18:2(9Z,12Z)/16:3(7Z,10Z,13Z)), prokaryotic [chloroplastMembrane] => Coenzyme A [chloroplast] + [GL0301] TG(16:3(7Z,10Z,13Z)_18:2(9Z,12Z)_18:3(9Z,12Z,15Z)) [plastoglobuli] | several | 2.3.1.- | ATN13_1G51210 | -
phytyl ester synthase | [FA0705] CoA 18:3(9Z,12Z,15Z) [Linolenoyl-CoA] [chloroplastMembrane] + [GL0201] DG(18:2(9Z,12Z)/16:3(7Z,10Z,13Z)), prokaryotic [chloroplastMembrane] => Coenzyme A [chloroplast] + [GL0301] TG(16:3(7Z,10Z,13Z)_18:2(9Z,12Z)_18:3(9Z,12Z,15Z)) [plastoglobuli] | several | 2.3.1.- | ATN13_3G35910 | -
phytyl ester synthase | [FA0705] CoA 18:3(9Z,12Z,15Z) [Linolenoyl-CoA] [chloroplastMembrane] + [GL0201] DG(18:3(9Z,12Z,15Z)/16:2(7Z,10Z)), prokaryotic [chloroplastMembrane] => Coenzyme A [chloroplast] + [GL0301] TG(16:2(7Z,10Z)_18:3(9Z,12Z,15Z)_18:3(9Z,12Z,15Z)) [plastoglobuli] | several | 2.3.1.- | ATN13_1G51210 | -